Cardiolipin Biosynthesis CL(18:1(11Z)/18:3(6Z,9Z,12Z)/18:3(9Z,12Z,15Z)/20:0) (SMP0085141, PW086159)

Organism: Caenorhabditis elegans
Category: Metabolite Pathway / Metabolic

Steps:
1. NADH + Dihydroxyacetone phosphate + Hydrogen Ion => NAD + Glycerol 3-phosphate; enzyme: Glycerol-3-phosphate dehydrogenase [NAD(+)], cytoplasmic (gpdh-2)
2. Glycerol 3-phosphate + cis-Vaccenoyl-CoA => Coenzyme A + LPA(18:1(11Z)/0:0); enzyme: Probable glycerol-3-phosphate acyltransferase, mitochondrial (acl-6)
3. gamma-Linolenoyl-CoA + LPA(18:1(11Z)/0:0) => Coenzyme A + PA(18:1(11Z)/18:3(6Z,9Z,12Z)); enzyme: Putative 1-acyl-sn-glycerol-3-phosphate acyltransferase acl-1 (acl-1)
4. Transport: PA(18:1(11Z)/18:3(6Z,9Z,12Z)) [Mitochondrial Outer Membrane] => PA(18:1(11Z)/18:3(6Z,9Z,12Z)) [Mitochondrial Inner Membrane]
5. PA(18:1(11Z)/18:3(6Z,9Z,12Z)) + Cytidine triphosphate => Pyrophosphate + CDP-DG(18:1(11Z)/18:3(6Z,9Z,12Z)); enzyme: Phosphatidate cytidylyltransferase (cdgs-1); EC 2.7.7.41
6. CDP-DG(18:1(11Z)/18:3(6Z,9Z,12Z)) + Glycerol 3-phosphate => PGP(18:1(11Z)/18:3(6Z,9Z,12Z)) + Cytidine monophosphate; enzyme: CDP-diacylglycerol--glycerol-3-phosphate 3-phosphatidyltransferase (pgs-1); EC 2.7.8.5
7. PGP(18:1(11Z)/18:3(6Z,9Z,12Z)) + Water => PG(18:1(11Z)/18:3(6Z,9Z,12Z)) + Phosphate; enzyme: Uncharacterized protein (F13D11.3)
8. CDP-DG(18:3(9Z,12Z,15Z)/20:0) + PG(18:1(11Z)/18:3(6Z,9Z,12Z)) => Cytidine monophosphate + CL(18:1(11Z)/18:3(6Z,9Z,12Z)/18:3(9Z,12Z,15Z)/20:0); enzyme: Probable cardiolipin synthase (CMP-forming) (crls-1)

Linked pathways:
Glycolysis via Dihydroxyacetone phosphate

Proteins:
Probable glycerol-3-phosphate dehydrogenase 2 (gpdh-2, P34517); Probable cardiolipin synthase (CMP-forming) (crls-1, O01916); Uncharacterized protein (F13D11.3, Q19388); CDP-diacylglycerol--glycerol-3-phosphate 3-phosphatidyltransferase (pgs-1, Q9BL79); Phosphatidate cytidylyltransferase (cdgs-1, P53439); Putative 1-acyl-sn-glycerol-3-phosphate acyltransferase acl-1 (acl-1, Q93841); Probable glycerol-3-phosphate acyltransferase, mitochondrial (acl-6, Q22949)

Metabolites:
CDP-DG(18:1(11Z)/18:3(6Z,9Z,12Z)); CDP-DG(18:3(9Z,12Z,15Z)/20:0); CL(18:1(11Z)/18:3(6Z,9Z,12Z)/18:3(9Z,12Z,15Z)/20:0); Coenzyme A; Cytidine monophosphate; Cytidine triphosphate; Dihydroxyacetone phosphate; Glycerol 3-phosphate; Hydrogen Ion; LPA(18:1(11Z)/0:0); NAD; NADH; PA(18:1(11Z)/18:3(6Z,9Z,12Z)); PG(18:1(11Z)/18:3(6Z,9Z,12Z)); PGP(18:1(11Z)/18:3(6Z,9Z,12Z)); Phosphate; Pyrophosphate; Water; cis-Vaccenoyl-CoA; gamma-Linolenoyl-CoA

Summary:
Cardiolipin (CL) is an important component of the inner mitochondrial membrane where it constitutes about 20% of the total lipid composition. It is essential for the optimal function of numerous enzymes that are involved in mitochondrial energy metabolism (Wikipedia). Cardiolipin biosynthesis occurs mainly in the mitochondria, but there also exists an alternative synthesis route for CDP-diacylglycerol that takes place in the endoplasmic reticulum. This second route may supplement this pathway. All membrane-localized enzymes are coloured dark green in the image. First, dihydroxyacetone phosphate (or glycerone phosphate) from glycolysis is used by the cytosolic enzyme glycerol-3-phosphate dehydrogenase [NAD(+)] to synthesize sn-glycerol 3-phosphate. Second, the mitochondrial outer membrane enzyme glycerol-3-phosphate acyltransferase esterifies an acyl-group to the sn-1 position of sn-glycerol 3-phosphate to form 1-acyl-sn-glycerol 3-phosphate (lysophosphatidic acid or LPA). Third, the enzyme 1-acyl-sn-glycerol-3-phosphate acyltransferase converts LPA into phosphatidic acid (PA or 1,2-diacyl-sn-glycerol 3-phosphate) by esterifying an acyl-group to the sn-2 position of the glycerol backbone. PA is then transferred to the inner mitochondrial membrane to continue cardiolipin synthesis. Fourth, magnesium-dependent phosphatidate cytidylyltransferase catalyzes the conversion of PA into CDP-diacylglycerol. Fifth, CDP-diacylglycerol--glycerol-3-phosphate 3-phosphatidyltransferase synthesizes phosphatidylglycerophosphate (PGP). Sixth, phosphatidylglycerophosphatase and protein-tyrosine phosphatase dephosphorylates PGP to form phosphatidylglycerol (PG). Last, cardiolipin synthase catalyzes the synthesis of cardiolipin by transferring a phosphatidyl group from a second CDP-diacylglycerol to PG.

References:
PMID 22409430, PMID 28978773, PMID 26121959, PMID 7906398, PMID 9851916, PMID 24449268